Polyketide sugar unit biosynthesis - Verrucomicrobia bacterium IMCC26134
KEGG pathway vba00523
Organism: Verrucomicrobia bacterium IMCC26134 (Prokaryotes > Bacteria > Verrucomicrobiota > unclassified Verrucomicrobia)
Genes are placed on KEGG's reference pathway by orthology. The organism may not use every step.
Class: Metabolism > Metabolism of terpenoids and polyketides

[dTDP-L-Rha biosynthesis, Glc-1P => dTDP-L-Rha (module M00793, partly present)]
(1) D-Glucose 1-phosphate => dTDP-glucose. dTTP + D-Glucose 1-phosphate <=> Diphosphate + dTDP-glucose (R02328, EC 2.7.7.24). Catalysed by glucose-1-phosphate thymidylyltransferase: IMCC26134_11825.
(2) dTDP-glucose => dTDP-4-oxo-6-deoxy-D-glucose. dTDP-glucose <=> dTDP-4-oxo-6-deoxy-D-glucose + H2O (R06513, EC 4.2.1.46). Catalysed by dTDP-glucose 4,6-dehydratase: IMCC26134_07510.
(3) dTDP-4-oxo-6-deoxy-D-glucose => dTDP-4-dehydro-beta-L-rhamnose. Reaction R06514. No gene is listed for this step.
(4) dTDP-4-dehydro-beta-L-rhamnose => dTDP-L-rhamnose. Reaction R02777. No gene is listed for this step.
